Pentose and glucuronate interconversions in Homo sapiens
Subsystem of RECON1 (escher/escher.github.io), a genome-scale metabolic model of Homo sapiens. It holds 9 reactions and 4 genes.
The model file names no subsystems; reactions are grouped by the subsystem or pathway that their identifiers have in BiGG, VMH, KEGG or MetaCyc, so a group may be only a fragment of its pathway.

1. L-gulonate 3-dehydrogenase, EC 1.1.1.45
   L-Gulonate + NAD+ <=> NADH + 3-Dehydro-L-gulonate + h(c)  (cytosol)

2. dehydro-L-gulonate decarboxylase, EC 4.1.1.34
   h(c) + 3-Dehydro-L-gulonate <=> L-Xylulose + CO2  (cytosol)

3. L-arabinitol 4-dehydrogenase, EC 1.1.1.12
   L-Arabinitol + NAD+ <=> L-Xylulose + NADH + h(c)  (cytosol)

4. arabinose reductase, EC 1.1.1.2, 1.1.1.21
   NADPH + h(c) + L-Arabinose => L-Arabinitol + NADP+  (cytosol)
   Genes: AKR1B1 or AKR1A1 or AKR1A1 or AKR7A2

5. xylulose reductase, EC 1.1.1.10
   L-Xylulose + NADPH + h(c) <=> NADP+ + Xylitol  (cytosol)
   Genes: DCXR

6. gulonate dehydrogenase, endoplasmic reticulum, EC 1.1.1.19, 1.1.1.2
   H+ + NADPH + D-Glucuronate <=> NADP+ + L-Gulonate  (endoplasmic reticulum)

7. UDPglucuronate uridine-monophosphohydrolase
   H2O + UDP-D-glucuronate => D-Glucuronate 1-phosphate + 2 h(c) + UMP  (cytosol)

8. Glucuronate 1-phosphate phosphatase
   D-Glucuronate 1-phosphate + H2O => Phosphate + D-Glucuronate  (cytosol)

9. UDPglucuronate uridine-diphosphohydrolase, EC 2.4.1.17, 3.2.1
   H2O + UDP-D-glucuronate => udp(c) + D-Glucuronate + h(c)  (cytosol)

Genes: AKR1B1, AKR1A1, AKR7A2, DCXR